Aminoacyl-tRNA biosynthesis in Buchnera aphidicola subsp. Acyrthosiphon pisum (strain Tuc7)
Subsystem of Path2Models BMID000000141892, a genome-scale metabolic model of Buchnera aphidicola subsp. Acyrthosiphon pisum (strain Tuc7). It holds 22 reactions and 47 genes.
The model assigns no subsystems; reactions are grouped by the KEGG pathway of their KEGG reaction, so a group may be only a fragment of its pathway. Arrows are two-way because the pipeline did not curate directions.

1. 10-Formyltetrahydrofolate:L-methionyl-tRNA N-formyltransferase (MNXR55425_i), EC 2.1.2.9
   (6S)-5,6,7,8-tetrahydrofolate + N-formylmethionyl-tRNA(fMet) <=> 10-formyltetrahydrofolate(2-) + Met-tRNA(Met)  (intracellular)
   Genes: BUAPTUC7_491
   KEGG R03940

2. L-Methionine:tRNAMet ligase (AMP-forming) (MNXR48613_i), EC 6.1.1.10
   H(+) + diphosphate(3-) + AMP + Met-tRNA(Met) <=> ATP + L-methionine zwitterion + tRNA(Met)  (intracellular)
   Genes: BUAPTUC7_108 or MetaCyc_BU109_MONOMER
   KEGG R03659

3. L-glutamate:tRNA(Glu) ligase (AMP-forming) (MNXR48752_i), EC 6.1.1.17, 6.1.1.24
   ATP + L-glutamate + tRNA(Glu) <=> diphosphate(3-) + AMP + L-glutamyl-tRNA(Glu)  (intracellular)
   Genes: BUAPTUC7_070 or MetaCyc_BU070_MONOMER
   KEGG R05578

4. L-Isoleucine:tRNA(Ile) ligase (AMP-forming) (MNXR48610_i), EC 6.1.1.5
   H(+) + diphosphate(3-) + AMP + L-isoleucyl-tRNA(Ile) <=> L-isoleucine zwitterion + ATP + tRNA(Ile)  (intracellular)
   Genes: BUAPTUC7_148 or MetaCyc_BU149_MONOMER
   KEGG R03656

5. L-Asparagine:tRNA(Asn) ligase (AMP-forming) (MNXR48605_i), EC 6.1.1.22
   H(+) + diphosphate(3-) + AMP + Asn-tRNA(Asn) <=> L-asparagine zwitterion + ATP + tRNA(Asn)  (intracellular)
   Genes: BUAPTUC7_354 or MetaCyc_BU360_MONOMER
   KEGG R03648

6. L-Histidine:tRNA(His) ligase (AMP-forming) (MNXR48609_i), EC 6.1.1.21
   H(+) + diphosphate(3-) + AMP + L-histidyl-tRNA(His) <=> L-histidine zwitterion + ATP + tRNA(His)  (intracellular)
   Genes: BUAPTUC7_285 or MetaCyc_BU288_MONOMER
   KEGG R03655

7. L-Phenylalanine:tRNA(Ala) ligase (AMP-forming) (MNXR48614_i), EC 6.1.1.20
   H(+) + diphosphate(3-) + AMP + L-phenylalanyl-tRNA(Phe) <=> ATP + tRNA(Phe) + L-phenylalanine  (intracellular)
   Genes: BUAPTUC7_128 or BUAPTUC7_129 or MetaCyc_BU129_MONOMER or MetaCyc_BU130_MONOMER
   KEGG R03660

8. L-Arginine:tRNA(Arg) ligase (AMP-forming) (MNXR48603_i), EC 6.1.1.19
   2 H(+) + diphosphate(3-) + AMP + Arg-tRNA(Arg) <=> ATP + L-argininium(1+) + tRNA(Arg)  (intracellular)
   Genes: BUAPTUC7_240 or MetaCyc_BU242_MONOMER
   KEGG R03646

9. L-Glutamine:tRNA(Gln) ligase (AMP-forming) (MNXR35885_i), EC 6.1.1.18
   H(+) + diphosphate(3-) + AMP + Gln-tRNA(Gln) <=> ATP + L-glutamine zwitterion + tRNA(Gln)  (intracellular)
   Genes: BUAPTUC7_409 or MetaCyc_BU415_MONOMER
   KEGG R03652

10. L-Cysteine:tRNA(Cys) ligase (AMP-forming) (MNXR55176_i), EC 6.1.1.16
   H(+) + ATP + L-cysteine zwitterion + tRNA(Cys) <=> diphosphate(3-) + AMP + L-cysteinyl-tRNA(Cys)  (intracellular)
   Genes: BUAPTUC7_481 or MetaCyc_BU487_MONOMER
   KEGG R03650

11. glycine:tRNA(Gly) ligase (AMP-forming) (MNXR48608_i), EC 6.1.1.14
   H(+) + diphosphate(3-) + AMP + glycyl-tRNA(Gly) <=> glycine + ATP + tRNA(Gly)  (intracellular)
   Genes: BUAPTUC7_134 or BUAPTUC7_135 or MetaCyc_BU135_MONOMER or MetaCyc_BU136_MONOMER
   KEGG R03654

12. L-Aspartate:tRNA(Asp) ligase (AMP-forming) (MNXR55086_i), EC 6.1.1.12, 6.1.1.23
   ATP + L-aspartate(1-) + tRNA(Asp) <=> diphosphate(3-) + AMP + L-aspartyl-tRNA(Asn)  (intracellular)
   Genes: BUAPTUC7_310 or MetaCyc_BU316_MONOMER
   KEGG R05577

13. L-Serine:tRNA(Ser) ligase (AMP-forming) (MNXR48615_i), EC 6.1.1.11
   H(+) + diphosphate(3-) + AMP + L-seryl-tRNA(Ser) <=> ATP + L-serine + tRNA(Ser)  (intracellular)
   Genes: BUAPTUC7_307 or MetaCyc_BU313_MONOMER
   KEGG R03662

14. L-serine:tRNASec ligase (AMP-forming) (MNXR60695_i), EC 6.1.1.11
   H(+) + ATP + L-serine + tRNA(Sec) <=> diphosphate(3-) + AMP + L-seryl-tRNA(Sec)  (intracellular)
   Genes: BUAPTUC7_307 or MetaCyc_BU313_MONOMER
   KEGG R08218

15. L-Valine:tRNAVal ligase (AMP-forming) (MNXR50045_i), EC 6.1.1.9
   H(+) + diphosphate(3-) + AMP + L-valyl-tRNA(Val) <=> L-valine zwitterion + ATP + tRNA(Val)  (intracellular)
   Genes: BUAPTUC7_360 or MetaCyc_BU366_MONOMER
   KEGG R03665

16. L-Alanine:tRNA(Ala) ligase (AMP-forming) (MNXR39686_i), EC 6.1.1.7
   H(+) + diphosphate(3-) + AMP + Ala-tRNA(Ala) <=> ATP + L-alanine zwitterion + tRNA(Ala)  (intracellular)
   Genes: BUAPTUC7_397 or MetaCyc_BU403_MONOMER
   KEGG R03038

17. L-Lysine:tRNALys ligase (AMP-forming) (MNXR55679_i), EC 6.1.1.6
   H(+) + ATP + L-lysinium(1+) + MNXM95609 <=> diphosphate(3-) + AMP + L-lysyl-tRNA(Lys)  (intracellular)
   Genes: BUAPTUC7_431 or BUAPTUC7_576 or MetaCyc_BU437_MONOMER or MetaCyc_BU582_MONOMER
   KEGG R03658

18. L-Leucine:tRNA(Leu) ligase (AMP-forming) (MNXR48611_i), EC 6.1.1.4
   H(+) + diphosphate(3-) + AMP + Leu-tRNA(Leu) <=> L-leucine zwitterion + ATP + tRNA(Leu)  (intracellular)
   Genes: BUAPTUC7_438 or MetaCyc_BU444_MONOMER
   KEGG R03657

19. L-Threonine:tRNA(Thr) ligase (AMP-forming) (MNXR48616_i), EC 6.1.1.3
   H(+) + diphosphate(3-) + AMP + L-threonyl-tRNA(Thr) <=> L-threonine zwitterion + ATP + tRNA(Thr)  (intracellular)
   Genes: BUAPTUC7_124 or MetaCyc_BU125_MONOMER
   KEGG R03663

20. L-Tryptophan -tRNA(Trp) ligase (AMP-forming) (MNXR48617_i), EC 6.1.1.2
   H(+) + diphosphate(3-) + AMP + L-tryptophyl-tRNA(Trp) <=> ATP + tRNA(Trp) + L-tryptophan zwitterion  (intracellular)
   Genes: BUAPTUC7_530 or MetaCyc_BU536_MONOMER
   KEGG R03664

21. L-Tyrosine:tRNA(Tyr) ligase (AMP-forming) (MNXR39679_i), EC 6.1.1.1
   H(+) + diphosphate(3-) + AMP + L-tyrosyl-tRNA(Tyr) <=> ATP + L-tyrosine zwitterion + tRNA(Tyr)  (intracellular)
   Genes: BUAPTUC7_120 or MetaCyc_BU121_MONOMER
   KEGG R02918

22. L-proline:tRNA(Pro) ligase (AMP-forming) (MNXR39691_i), EC 6.1.1.15
   H(+) + diphosphate(3-) + AMP + L-prolyl-tRNA(Pro) <=> L-proline + ATP + tRNA(Pro)  (intracellular)
   Genes: BUAPTUC7_237 or MetaCyc_BU239_MONOMER
   KEGG R03661